Fatty Acid Degradation in Burkholderia gladioli
Subsystem of Burkholderia.gladioli_11_model (LanCong07/maize), a genome-scale metabolic model of Burkholderia gladioli. It holds 4 reactions and 1 gene.
The model file names no subsystems; reactions are grouped by the subsystem or pathway that their identifiers have in BiGG, VMH, KEGG or MetaCyc, so a group may be only a fragment of its pathway.

1. Acyl-CoA dehydrogenase (butanoyl-CoA), EC 1.3.1.44, 1.3.1.9, 1.3.99.2
   Crotonoyl-CoA + H+ + NADH → Butanoyl-CoA + NAD+  (cytosol)
   Genes: bin3_IDBA_re_assembly_contigs_fa_62
   KEGG R01171; MetaNetX MNXR95305

2. Acyl-CoA dehydrogenase (hexanoyl-CoA), EC 1.3.1.44
   H+ + Trans-Hex-2-enoyl-CoA + NADH ⇌ Hexanoyl-CoA (n-C6:0CoA) + NAD+  (cytosol)
   Genes: bin3_IDBA_re_assembly_contigs_fa_62
   MetaNetX MNXR95308

3. Acyl-CoA dehydrogenase (octanoyl-CoA), EC 1.3.99.3
   NAD+ + Octanoyl-CoA (n-C8:0CoA) ⇌ H+ + NADH + Trans-Oct-2-enoyl-CoA  (cytosol)
   Genes: bin3_IDBA_re_assembly_contigs_fa_62
   MetaNetX MNXR95310

4. Acyl-CoA dehydrogenase (tetradecanoyl-CoA), EC 1.3.99.3
   NAD+ + Tetradecanoyl-CoA (n-C14:0CoA) ⇌ H+ + NADH + Trans-Tetradec-2-enoyl-CoA  (cytosol)
   Genes: bin3_IDBA_re_assembly_contigs_fa_62
   MetaNetX MNXR95315